# Cardiolipin Biosynthesis CL(18:2(9Z,12Z)/18:1(9Z)/18:2(9Z,11Z)/16:1(9Z)) (PW300859)

Organism: Mus musculus
Category: Metabolic
Propagated by homology from PW219148

## Description
Cardiolipin (CL) is an important component of the inner mitochondrial membrane where it constitutes about 20% of the total lipid composition. It is essential for the optimal function of numerous enzymes that are involved in mitochondrial energy metabolism (Wikipedia). Cardiolipin biosynthesis occurs mainly in the mitochondria, but there also exists an alternative synthesis route for CDP-diacylglycerol that takes place in the endoplasmic reticulum. This second route may supplement this pathway. All membrane-localized enzymes are coloured dark green in the image. First, dihydroxyacetone phosphate (or glycerone phosphate) from glycolysis is used by the cytosolic enzyme glycerol-3-phosphate dehydrogenase [NAD(+)] to synthesize sn-glycerol 3-phosphate. Second, the mitochondrial outer membrane enzyme glycerol-3-phosphate acyltransferase esterifies an acyl-group to the sn-1 position of sn-glycerol 3-phosphate to form 1-acyl-sn-glycerol 3-phosphate (lysophosphatidic acid or LPA). Third, the enzyme 1-acyl-sn-glycerol-3-phosphate acyltransferase converts LPA into phosphatidic acid (PA or 1,2-diacyl-sn-glycerol 3-phosphate) by esterifying an acyl-group to the sn-2 position of the glycerol backbone. PA is then transferred to the inner mitochondrial membrane to continue cardiolipin synthesis. Fourth, magnesium-dependent phosphatidate cytidylyltransferase catalyzes the conversion of PA into CDP-diacylglycerol. Fifth, CDP-diacylglycerol--glycerol-3-phosphate 3-phosphatidyltransferase synthesizes phosphatidylglycerophosphate (PGP). Sixth, phosphatidylglycerophosphatase and protein-tyrosine phosphatase dephosphorylates PGP to form phosphatidylglycerol (PG). Last, cardiolipin synthase catalyzes the synthesis of cardiolipin by transferring a phosphatidyl group from a second CDP-diacylglycerol to PG. It requires a divalent metal cation cofactor.

## Reactions among these elements
1. Dihydroxyacetone phosphate + NADH => Glycerol 3-phosphate + NAD; enzyme: Glycerol-3-phosphate dehydrogenase [NAD(+)], cytoplasmic (Gpd1)
2. Linoleoyl-CoA + Glycerol 3-phosphate => Coenzyme A + LysoPA(18:2(9Z,12Z)/0:0); enzyme: Glycerol-3-phosphate acyltransferase (Gpam), glycerol-3-phosphate acyltransferase
3. LysoPA(18:2(9Z,12Z)/0:0) + Oleoyl-CoA => PA(18:2(9Z,12Z)/18:1(9Z)) + Coenzyme A; enzyme: 1-Acyl-sn-glycerol-3-phosphate acyltransferase epsilon (Agpat5)
4. Cytidine triphosphate + PA(18:2(9Z,12Z)/18:1(9Z)) => Pyrophosphate + CDP-DG(18:2(9Z,12Z)/18:1(9Z)); enzyme: Phosphatidate cytidylyltransferase 2 (Cds2)
5. CDP-DG(18:2(9Z,12Z)/18:1(9Z)) + Glycerol 3-phosphate => PGP(18:2(9Z,12Z)/18:1(9Z)) + Cytidine monophosphate; enzyme: CDP-diacylglycerol--glycerol-3-phosphate 3-phosphatidyltransferase, mitochondrial (Pgs1)

## Proteins
Glycerol-3-phosphate dehydrogenase [NAD(+)], cytoplasmic (Gpd1, P13707); Glycerol-3-phosphate dehydrogenase [NAD(+)], cytoplasmic (Gpd1, Q5DTS5); 1-Acyl-sn-glycerol-3-phosphate acyltransferase epsilon (Agpat5, Q9D1E8); 1-acyl-sn-glycerol-3-phosphate acyltransferase epsilon (Agpat5, Q8CGN6); Phosphatidate cytidylyltransferase 2 (Cds2, Q99L43); Phosphatidate cytidylyltransferase 2 (Cds2, Q6NSU1); CDP-diacylglycerol--glycerol-3-phosphate 3-phosphatidyltransferase, mitochondrial (Pgs1, Q8BHF7); CDP-diacylglycerol--glycerol-3-phosphate 3-phosphatidyltransferase, mitochondrial (Pgs1, Q8R4R7); Phosphatidylglycerophosphatase and protein-tyrosine phosphatase 1 (Ptpmt1, Q66GT5); Phosphatidylglycerophosphatase and protein-tyrosine phosphatase 1 (Ptpmt1, Q9D622); Glycerol-3-phosphate acyltransferase; Cardiolipin synthase

## Genes in the diagram
Gpam, Crls1

## Metabolites
CDP-DG(18:2(9Z,12Z)/18:1(9Z)); Coenzyme A; Cytidine monophosphate; Cytidine triphosphate; Dihydroxyacetone phosphate; Glycerol 3-phosphate; Hydrogen Ion; Linoleoyl-CoA; LysoPA(18:2(9Z,12Z)/0:0); NAD; NADH; Oleoyl-CoA; PA(18:2(9Z,12Z)/18:1(9Z)); PG(16:0/16:0); PGP(18:2(9Z,12Z)/18:1(9Z)); Phosphate; Pyrophosphate; Water